AGORA2 Escherichia coli 2762100: Drug metabolism (part 1 of 2)
Organism: Escherichia coli 2762100
184 reactions and 3 genes.

1. 1-hydroxy S-ibuprofen beta-glucuronidase (1HIBUP_S_GLCAASE)
   1-hydroxy S-ibuprofen-glucuronide + Water → 1-hydroxy S-ibuprofen + D-glucuronate + proton  (cytosol)
   Genes: 1116013.3.1713_56.peg

2. 1-OH-midazolam-glucuronide beta-glucuronidase (1HMDGLUC_GLCAASE)
   1-OH-midazolam-glucuronide + Water → 1-OH-midazolam + D-glucuronate  (cytosol)
   Genes: 1116013.3.1713_56.peg

3. 2-hydroxy-atorvastatin-acyl-glucuronide beta-glucuronidase (2HATVACIDGLUC_GLCAASE)
   2-hydroxy-atorvastatin-acyl-glucuronide + Water → 2-hydroxy-atorvastatin-acid / ortho-hydroxy-atorvastatin acid + D-glucuronate + proton  (cytosol)
   Genes: 1116013.3.1713_56.peg

4. 2-hydroxy-atorvastatin-lactone-glucuronide beta-glucuronidase (2HATVLACGLUC_GLCAASE)
   2-hydroxy-atorvastatin-lactone-glucuronide + Water → 2-hydroxy-atorvastatin-lactone / ortho-hydroxy-atorvastatin lactone + D-glucuronate  (cytosol)
   Genes: 1116013.3.1713_56.peg

5. 2-hydroxy-S-ibuprofen beta-glucuronidase (2HIBUP_S_GLCAASE)
   2-hydroxy S-ibuprofen-glucuronide + Water → 2-hydroxy-S-ibuprofen + D-glucuronate + proton  (cytosol)
   Genes: 1116013.3.1713_56.peg

6. 2-Hydroxy Carbamazepine Glucuronide beta-glucuronidase (2OH_CBZ_GLC_GLCAASE)
   2-Hydroxy Carbamazepine Glucuronide + Water → 2-Hydroxycarbamazepine + D-glucuronate  (cytosol)
   Genes: 1116013.3.1713_56.peg

7. 2-Hydroxymetronidazole Glucuronide beta-glucuronidase (2OH_MTZ_GLC_GLCAASE)
   2-Hydroxymetronidazole Glucuronide + Water → 2-Hydroxymetronidazole + D-glucuronate  (cytosol)
   Genes: 1116013.3.1713_56.peg

8. 3-hydroxy S-ibuprofen beta-glucuronidase (3HIBUP_S_GLCAASE)
   3-hydroxy S-ibuprofen-glucuronide + Water → 3-hydroxy S-ibuprofen + D-glucuronate + proton  (cytosol)
   Genes: 1116013.3.1713_56.peg

9. 3-Hydroxy Carbamazepine Glucuronide beta-glucuronidase (3OH_CBZ_GLC_GLCAASE)
   3-Hydroxy Carbamazepine Glucuronide + Water → 3-Hydroxycarbamazepine + D-glucuronate  (cytosol)
   Genes: 1116013.3.1713_56.peg

10. 3-Hydroxydesloratadine Glucuronide beta-glucuronidase (3OH_DLOR_GLC_GLCAASE)
   3-Hydroxydesloratadine Glucuronide + Water → 3-Hydroxydesloratadine + D-glucuronate  (cytosol)
   Genes: 1116013.3.1713_56.peg

11. 3-Hydroxy N-Desethylamiodarone Glucuronide (3-Hydroxy_MDEA_Glc) (M15) beta-glucuronidase (3OH_MDEA_GLC_GLCAASE)
   3-Hydroxy N-Desethylamiodarone Glucuronide (3-Hydroxy_MDEA_Glc) (M15) + Water → 3-Hydroxy N-Desethylamiodarone (3-Hydroxy_MDEA) (M8) + D-glucuronate  (cytosol)
   Genes: 1116013.3.1713_56.peg

12. 3-Hydroxymorphinan O-Glucuronide beta-glucuronidase (3OH_MXN_GLC_GLCAASE)
   3-Hydroxymorphinan O-Glucuronide + Water → 3-Hydroxymorphinan + D-glucuronate  (cytosol)
   Genes: 1116013.3.1713_56.peg

13. 4-Dehydroxytempol 1-O-Glucuronide beta-glucuronidase (4DH_TPNO_1GLC_GLCAASE)
   4-Dehydroxytempol 1-O-Glucuronide + Water → 4-Dehydroxytempol + D-glucuronate + proton  (cytosol)
   Genes: 1116013.3.1713_56.peg

14. 4-OH-midazolam-glucuronide beta-glucuronidase (4HMDGLUC_GLCAASE)
   4-OH-midazolam-glucuronide + Water → 4-OH-midazolam + D-glucuronate  (cytosol)
   Genes: 1116013.3.1713_56.peg

15. 4-Hydroxydiclofenac Glucuronide beta-glucuronidase (4OH_DCF_GLC_GLCAASE)
   4-Hydroxydiclofenac Glucuronide + Water → 4-Hydroxydiclofenac + D-glucuronate + proton  (cytosol)
   Genes: 1116013.3.1713_56.peg

16. 4-Hydroxybenzyl Ketoprofen Glucuronide beta-glucuronidase (4OH_KP_GLC_GLCAASE)
   4-Hydroxybenzyl Ketoprofen Glucuronide + Water → 4-Hydroxybenzyl Ketoprofen + D-glucuronate + proton  (cytosol)
   Genes: 1116013.3.1713_56.peg

17. 4-Hydroxy Levamisole Glucuronide beta-glucuronidase (4OH_LEVOLE_GLC_GLCAASE)
   4-Hydroxy Levamisole Glucuronide + Water → 4-Hydroxy Levamisole (M1) + D-glucuronate  (cytosol)
   Genes: 1116013.3.1713_56.peg

18. 4-Hydroxymethamphetamine Glucuronide beta-glucuronidase (4OH_METH_GLC_GLCAASE)
   4-Hydroxymethamphetamine Glucuronide + Water → 4-Hydroxymethamphetamine + D-glucuronate + proton  (cytosol)
   Genes: 1116013.3.1713_56.peg

19. 4-Hydroxypropranolol Glucuronide beta-glucuronidase (4OH_PROPL_GLC_GLCAASE)
   4-Hydroxypropranolol Glucuronide + Water → 4-Hydroxypropanolol + D-glucuronate  (cytosol)
   Genes: 1116013.3.1713_56.peg

20. 4-Hydroxy Triazolam Glucuronide beta-glucuronidase (4OH_TRZ_GLC_GLCAASE)
   4-Hydroxy Triazolam Glucuronide + Water → 4-Hydroxytriazolam + D-glucuronate  (cytosol)
   Genes: 1116013.3.1713_56.peg

21. 4-Hydroxyvoriconazole Glucuronide beta-glucuronidase (4OH_VCZ_GLC_GLCAASE)
   4-Hydroxyvoriconazole Glucuronide + Water → 4-Hydroxyvoriconazole + D-glucuronate + proton  (cytosol)
   Genes: 1116013.3.1713_56.peg

22. 5-hydroxy-fluvastatin-glucuronide beta-glucuronidase (5OHFVSGLU_GLCAASE)
   5-hydroxy-fluvastatin-glucuronide + Water → 5-hydroxy-fluvastatin + D-glucuronate  (cytosol)
   Genes: 1116013.3.1713_56.peg

23. 5-Hydroxy-Sulfapyridine-O-Glucuronide beta-glucuronidase (5OH_SULFP_GLC_GLCAASE)
   5-Hydroxy-Sulfapyridine-O-Glucuronide + Water → 5-Hydroxy-Sulfapyridine + D-glucuronate + proton  (cytosol)
   Genes: 1116013.3.1713_56.peg

24. 6-beta-OH-gliclazide-glucuronide beta-glucuronidase (6BHGLZGLC_GLCAASE)
   6-beta-OH-gliclazide-glucuronide + Water → 6-beta-OH-gliclazide + D-glucuronate  (cytosol)
   Genes: 1116013.3.1713_56.peg

25. 6-hydroxy-fluvastatin-glucuronide beta-glucuronidase (6OHFVSGLU_GLCAASE)
   6-hydroxy-fluvastatin-glucuronide + Water → 6-hydroxy-fluvastatin + D-glucuronate  (cytosol)
   Genes: 1116013.3.1713_56.peg

26. 7-beta-OH-gliclazide beta-glucuronidase (7BHGLZ_GLCAASE)
   7-beta-OH-gliclazide-glucuronide + Water → 7-beta-OH-gliclazide + D-glucuronate  (cytosol)
   Genes: 1116013.3.1713_56.peg

27. 7-hydroxy-Efavirenz Glucuronide beta-glucuronidase (7OH_EFV_GLC_GLCAASE)
   7-hydroxy-Efavirenz Glucuronide + Water → 7-hydroxy-Efavirenz + D-glucuronate + proton  (cytosol)
   Genes: 1116013.3.1713_56.peg

28. 8 14-Dihydroxyefavirenz Glucuronide beta-glucuronidase (814DIOH_EFV_GLC_GLCAASE)
   8,14-Dihydroxyefavirenz Glucuronide + Water → 8,14-Dihydroxyefavirenz + D-glucuronate + proton  (cytosol)
   Genes: 1116013.3.1713_56.peg

29. 8-hydroxy-Efavirenz Glucuronide beta-glucuronidase (8OH_EFV_GLC_GLCAASE)
   8-hydroxy-Efavirenz Glucuronide + Water → 8-hydroxy-Efavirenz + D-glucuronate + proton  (cytosol)
   Genes: 1116013.3.1713_56.peg

30. 5-aminosalicylic acid acetylation (AC5ASAc)
   5-Aminosalicylic Acid (Mesalamine) + Acetyl-CoA → N-Acetyl-5-Aminosalicylic Acid + Coenzyme A  (cytosol)
   Genes: 1116013.3.1561_48.peg

31. Acetaminophen glucuronide beta-glucuronidase (ACMPGLU_GLCAASE)
   Acetaminophen glucuronide + Water → acetaminophen/ paracetamol + D-glucuronate  (cytosol)
   Genes: 1116013.3.1713_56.peg

32. Acetaminophen Glucuronide beta-glucuronidase (ACMP_GLC_GLCAASE)
   Acetaminophen Glucuronide + Water → acetaminophen/ paracetamol + D-glucuronate  (cytosol)
   Genes: 1116013.3.1713_56.peg

33. Acetyl 4-Aminobenzoylglycine Glucuronide beta-glucuronidase (AC_AMN_B_GLY_GLC_GLCAASE)
   Acetyl 4-Aminobenzoylglycine Glucuronide + Water → Acetyl 4-Aminobenzoylglycine + D-glucuronate  (cytosol)
   Genes: 1116013.3.1713_56.peg

34. Glycerone Phosphate Phosphohydrolase (Fostamatinib), periplasmatic (ALKP_R788epp)
   O2 [periplasm] + R788 (Fostamatinib) [periplasm] → Carbon dioxide [periplasm] + proton [cytosol] + hydrogenphosphate [cytosol] + R406 [periplasm]

35. 4-Hydroxyalprazolam Glucuronide beta-glucuronidase (ALPZ_4OH_GLC_GLCAASE)
   4-Hydroxyalprazolam Glucuronide + Water → 4-Hydroxyalprazolam + D-glucuronate  (cytosol)
   Genes: 1116013.3.1713_56.peg

36. Alpha-Hydroxyalprazolam Glucuronide beta-glucuronidase (ALPZ_AOH_GLC_GLCAASE)
   Alpha-Hydroxyalprazolam Glucuronide + Water → Alpha-Hydroxyalprazolam + D-glucuronate  (cytosol)
   Genes: 1116013.3.1713_56.peg

37. Desmethylalfentanil Glucuronide (AM14 Glucuronide) beta-glucuronidase (AM14_GLC_GLCAASE)
   Desmethylalfentanil Glucuronide (AM14 Glucuronide) + Water → Desmethylalfentanil (AM14) + D-glucuronate + proton  (cytosol)
   Genes: 1116013.3.1713_56.peg

38. AM1c-glucuronide (cyclosporine) beta-glucuronidase (AM1CGLC_GLCAASE)
   AM1c-glucuronide (cyclosporine) + Water → AM1c (cyclosporine) + D-glucuronate  (cytosol)
   Genes: 1116013.3.1713_56.peg

39. N-(4-Hydroxyphenyl)Propanamide Glucuronide (AM5 Glucuronide) beta-glucuronidase (AM5_GLC_GLCAASE)
   N-(4-Hydroxyphenyl)Propanamide Glucuronide (AM5 Glucuronide) + Water → N-(4-Hydroxyphenyl)Propanamide (AM5) + D-glucuronate + proton  (cytosol)
   Genes: 1116013.3.1713_56.peg

40. Desmethylnoralfentanil Glucuronide (AM6 Glucuronide) beta-glucuronidase (AM6_GLC_GLCAASE)
   Desmethylnoralfentanil Glucuronide (AM6 Glucuronide) + Water → Desmethylnoralfentanil (AM6) + D-glucuronate + proton  (cytosol)
   Genes: 1116013.3.1713_56.peg

41. Carboxylamiodarone Glucuronide (M19) beta-glucuronidase (AMIO_C_GLC_GLCAASE)
   Carboxylamiodarone Glucuronide (M19) + Water → Carboxylamiodarone (M12) + D-glucuronate + proton  (cytosol)
   Genes: 1116013.3.1713_56.peg

42. Amiodarone Glucuronide (M16) beta-glucuronidase (AMIO_GLC_GLCAASE)
   Amiodarone Glucuronide (M16) + Water → Amiodarone + D-glucuronate + proton  (cytosol)
   Genes: 1116013.3.1713_56.peg

43. Amantadine M6 Glucuronide beta-glucuronidase (AMNTD_M6_GLC_GLCAASE)
   Amantadine M6 Glucuronide + Water → Oxidation Product Of M3 M6 + D-glucuronate  (cytosol)
   Genes: 1116013.3.1713_56.peg

44. 4-Aminobenzoylglycine Glucuronide beta-glucuronidase (AMN_B_GLY_GLC_GLCAASE)
   4-Aminobenzoylglycine Glucuronide + Water → 4-Aminobenzoylglycine + D-glucuronate  (cytosol)
   Genes: 1116013.3.1713_56.peg

45. atorvastatin-acyl-glucuronide / G2 beta-glucuronidase (ATVACYLGLUC_GLCAASE)
   atorvastatin-acyl-glucuronide / G2 → atorvastatin-lactone + D-glucuronate  (cytosol)
   Genes: 1116013.3.1713_56.peg

46. atorvastatin-ether-glucuronide -G1 beta-glucuronidase (ATVETHGLUC_GLCAASE)
   atorvastatin-ether-glucuronide -G1 + 2 Water → atorvastatin-acid + 2 D-glucuronate  (cytosol)
   Genes: 1116013.3.1713_56.peg

47. atorvastatin-lactone-ether-glucuronide / G3 beta-glucuronidase (ATVLACGLUC_GLCAASE)
   atorvastatin-lactone-ether-glucuronide / G3 + Water → atorvastatin-lactone + D-glucuronate  (cytosol)
   Genes: 1116013.3.1713_56.peg

48. Bis-(P-Hydroxy-Phenyl)-Pyridyl-2-Methane Glucuronide beta-glucuronidase (BHPM_GLC_GLCAASE)
   Bis-(P-Hydroxy-Phenyl)-Pyridyl-2-Methane Glucuronide + Water → (Bis-(P-Hydroxyphenyl)-Pyridyl-2-Methane + D-glucuronate + proton  (cytosol)
   Genes: 1116013.3.1713_56.peg

49. BILR M10 beta-glucuronidase (BILR_M10_GLCAASE)
   BILR M10 + Water → BILR 355 + D-glucuronate + proton  (cytosol)
   Genes: 1116013.3.1713_56.peg

50. BILR M12 beta-glucuronidase (BILR_M12_GLCAASE)
   BILR M12 + Water → BILR M7 + D-glucuronate + proton  (cytosol)
   Genes: 1116013.3.1713_56.peg

51. BILR M15 beta-glucuronidase (BILR_M15_GLCAASE)
   BILR M15 + Water → BILR M14 + D-glucuronate + proton  (cytosol)
   Genes: 1116013.3.1713_56.peg

52. BILR M16 beta-glucuronidase (BILR_M16_GLCAASE)
   BILR M16 + Water → BILR 355 + D-glucuronate + proton  (cytosol)
   Genes: 1116013.3.1713_56.peg

53. Bosentan Glucuronide beta-glucuronidase (BSN_GLC_GLCAASE)
   Bosentan Glucuronide + Water → Bosentan + D-glucuronate + proton  (cytosol)
   Genes: 1116013.3.1713_56.peg

54. Benzoic Acid Glucuronide beta-glucuronidase (BZ_GLC_GLCAASE)
   Benzoic Acid Glucuronide + Water → benzoate + D-glucuronate + proton  (cytosol)
   Genes: 1116013.3.1713_56.peg

55. Chloramphenicol Microbiota nitroreduction, periplasmatic (CAP_NRepp)
   Chloramphenicol [periplasm] + proton [cytosol] + Nicotinamide adenine dinucleotide phosphate - reduced [cytosol] ⇌ Water [cytosol] + Nicotinamide adenine dinucleotide phosphate [cytosol] + Nitrosochloramphenicol [periplasm]

56. S-carboxy ibuprofen beta-glucuronidase (CARIBUP_S_GLCAASE)
   S-carboxy ibuprofen glucuronide + Water → S-carboxy ibuprofen + D-glucuronate + proton  (cytosol)
   Genes: 1116013.3.1713_56.peg

57. Carbamazepine Glucuronide beta-glucuronidase (CBZ_GLC_GLCAASE)
   Carbamazepine Glucuronide + Water → Carbamazepine + D-glucuronate  (cytosol)
   Genes: 1116013.3.1713_56.peg

58. Cytochrome Cbb3 oxidase (Ubiquinol), periplasmatic (CCOuqpp)
   4 proton [cytosol] + 0.5 O2 [cytosol] + Ubiquinol-8 [cytosol] → Water [cytosol] + 4 proton [periplasm] + Ubiquinone-8 [cytosol]

59. CD6168 Glucuronide beta-glucuronidase (CD6168_GLC_GLCAASE)
   CD6168 Glucuronide + Water → CD6168 + D-glucuronate + 2 proton  (cytosol)
   Genes: 1116013.3.1713_56.peg

60. Chloramphenicol 3-Glucuronide beta-glucuronidase (CHLPHNCL_GLC_GLCAASE)
   Chloramphenicol 3-Glucuronide + Water → Chloramphenicol + D-glucuronate  (cytosol)
   Genes: 1116013.3.1713_56.peg

61. Carboxycelecoxib Glucuronide beta-glucuronidase (CLCXB_C_GLC_GLCAASE)
   Carboxycelecoxib Glucuronide + Water → Carboxycelecoxib + D-glucuronate + proton  (cytosol)
   Genes: 1116013.3.1713_56.peg

62. Celecoxib Glucuronide beta-glucuronidase (CLCXB_GLC_GLCAASE)
   Celecoxib Glucuronide + Water → Celecoxib + D-glucuronate  (cytosol)
   Genes: 1116013.3.1713_56.peg

63. Clopidogrel Acyl-Beta-D-Glucuronide beta-glucuronidase (CLOBI_GLC_GLCAASE)
   Clopidogrel Acyl-Beta-D-Glucuronide + Water → Clopidogrel Carboxylic Acid + D-glucuronate  (cytosol)
   Genes: 1116013.3.1713_56.peg

64. cerivastatin-M1-glucuronide beta-glucuronidase (CVM1GLUC_GLCAASE)
   cerivastatin-M1-glucuronide + Water → cerivastatin-M1 + D-glucuronate  (cytosol)
   Genes: 1116013.3.1713_56.peg

65. cerivastatin-M23-glucuronide beta-glucuronidase (CVM23GLUC_GLCAASE)
   cerivastatin-M23-glucuronide + Water → cerivastatin-M23 + D-glucuronate  (cytosol)
   Genes: 1116013.3.1713_56.peg

66. Clonazepam Microbiota nitroreduction, periplasmatic (CZP_NRepp)
   Clonazepam [periplasm] + 3 proton [cytosol] + 3 Nicotinamide adenine dinucleotide phosphate - reduced [cytosol] ⇌ 7-Aminoclonazepam [periplasm] + 2 Water [cytosol] + 3 Nicotinamide adenine dinucleotide phosphate [cytosol]

67. Deaminated Amiodarone Glucuronide (M14) beta-glucuronidase (DAA_GLC_GLCAASE)
   Deaminated Amiodarone Glucuronide (M14) + Water → Deaminated Amiodarone (M5) + D-glucuronate  (cytosol)
   Genes: 1116013.3.1713_56.peg

68. Diclofenac Acyl Glucuronide beta-glucuronidase (DCF_GLC_GLCAASE)
   Diclofenac Acyl Glucuronide + Water → Diclofenac + D-glucuronate + proton  (cytosol)
   Genes: 1116013.3.1713_56.peg

69. Di-N-Desethylamiodarone Glucuronide Conjugate (DDEA_Glc) beta-glucuronidase (DDEA_GLC_GLCAASE)
   Di-N-Desethylamiodarone Glucuronide Conjugate (DDEA_Glc) + Water → Di-N-Desethylamiodarone (DDEA) + D-glucuronate  (cytosol)
   Genes: 1116013.3.1713_56.peg

70. Desmethylastemozole Glucuronide beta-glucuronidase (DES_ASTZL_GLC_GLCAASE)
   Desmethylastemozole Glucuronide + Water → Desmethylastemizole + D-glucuronate  (cytosol)
   Genes: 1116013.3.1713_56.peg

71. Digoxin 16-Glucuronide beta-glucuronidase (DIGOXIN_GLC_GLCAASE)
   Digoxin 16-Glucuronide + Water → Digoxin + D-glucuronate + proton  (cytosol)
   Genes: 1116013.3.1713_56.peg

72. Deleobuvir Glucuronide beta-glucuronidase (DLB_GLC_GLCAASE)
   Deleobuvir Glucuronide + Water → Deleobuvir + D-glucuronate + 2 proton  (cytosol)
   Genes: 1116013.3.1713_56.peg

73. Donepezil Metabolite M11 beta-glucuronidase (DNPZ_M11_GLCAASE)
   Donepezil Metabolite M11 + Water → 6-O-Desmethyldonepezil + D-glucuronate  (cytosol)
   Genes: 1116013.3.1713_56.peg

74. Donepezil Metabolite M12 beta-glucuronidase (DNPZ_M12_GLCAASE)
   Donepezil Metabolite M12 + Water → 5-O-Desmethyl Donepezil + D-glucuronate  (cytosol)
   Genes: 1116013.3.1713_56.peg

75. Donepezil Metabolite M13 beta-glucuronidase (DNPZ_M13_GLCAASE)
   Donepezil Metabolite M13 + Water → Donepezil Metabolite M9 + D-glucuronate  (cytosol)
   Genes: 1116013.3.1713_56.peg

76. Donepezil Metabolite M14 beta-glucuronidase (DNPZ_M14_GLCAASE)
   Donepezil Metabolite M14 + Water → Donepezil Metabolite M9 + D-glucuronate  (cytosol)
   Genes: 1116013.3.1713_56.peg

77. Etravarine Dihydroxylated Glucuronide beta-glucuronidase (DOH_ETR_GLC_GLCAASE)
   Etravarine Dihydroxylated Glucuronide + Water → Etravarine Dihydroxylated (M4, M5, M6) + D-glucuronate + proton  (cytosol)
   Genes: 1116013.3.1713_56.peg

78. Dihydroxyvoriconazole Glucuronide beta-glucuronidase (DOH_VCZ_GLC_GLCAASE)
   Dihydroxyvoriconazole Glucuronide + Water → Dihydroxyvoriconazole + D-glucuronate + proton  (cytosol)
   Genes: 1116013.3.1713_56.peg

79. Dextrorphan O-Glucuronide beta-glucuronidase (DXO_GLC_GLCAASE)
   Dextrorphan O-Glucuronide + Water → Dextrorphan + D-glucuronate + proton  (cytosol)
   Genes: 1116013.3.1713_56.peg

80. Efavirenz Glucuronide beta-glucuronidase (EFV_GLC_GLCAASE)
   Efavirenz Glucuronide + Water → Efavirenz + D-glucuronate + proton  (cytosol)
   Genes: 1116013.3.1713_56.peg

81. Eltrombopag Glucuronide (M2) beta-glucuronidase (ELTR_GLC_GLCAASE)
   Eltrombopag Glucuronide (M2) + Water → Eltrombopag + D-glucuronate + proton  (cytosol)
   Genes: 1116013.3.1713_56.peg

82. Eltrombopag M4 (Glucuronide Conjugate) beta-glucuronidase (ELTR_M4_GLCAASE)
   Eltrombopag M4 (Glucuronide Conjugate) + Water → D-glucuronate + proton + Sb_Y (Intermediate Of M4)  (cytosol)
   Genes: 1116013.3.1713_56.peg

83. Estradiol-17-glucuronide beta-glucuronidase (ESTRADIOLGLC_GLCAASE)
   17beta-estradiol 3-glucosiduronic acid + Water → Estradiol c + D-glucuronate + proton  (cytosol)
   Genes: 1116013.3.1713_56.peg

84. Estriol-16-glucuronide beta-glucuronidase (ESTRIOLGLC_GLCAASE)
   16-Glucuronide-estriol + Water → Estriol c + D-glucuronate + proton  (cytosol)
   Genes: 1116013.3.1713_56.peg

85. Estrone-3-glucuronide beta-glucuronidase (ESTRONEGLC_GLCAASE)
   estrone 3-glucosiduronic acid + Water → Estrone cytosol + D-glucuronate + proton  (cytosol)
   Genes: 1116013.3.1713_56.peg

86. Ezetimibe Glucuronide beta-glucuronidase (EZTMB_GLC_GLCAASE)
   Ezetimibe Glucuronide + Water → Ezetimibe + D-glucuronate  (cytosol)
   Genes: 1116013.3.1713_56.peg

87. Cytosine Deaminase (5-Fluorocytosine) (FCSND)
   5-Fluorocytosine + Water + proton → 5-Fluorouracil + Ammonium  (cytosol)
   Genes: 1116013.3.315.peg

88. Cytosine Deaminase (5-Fluorocytosine), periplasmatic (FCSNDepp)
   5-Fluorocytosine + Water + proton → 5-Fluorouracil + Ammonium  (periplasm)

89. fluvstatin-glucuronide beta-glucuronidase (FVSGLUC_GLCAASE)
   fluvstatin-glucuronide + Water → fluvastatin + D-glucuronate  (cytosol)
   Genes: 1116013.3.1713_56.peg

90. des-isopropyl-dihydro-fluvastatin-tetranor-glucuronide beta-glucuronidase (FVSTETGLU_GLCAASE)
   des-isopropyl-dihydro-fluvastatin-tetranor-glucuronide + Water → des-isopropyl-dihydro-fluvastatin-tetranor + D-glucuronate  (cytosol)
   Genes: 1116013.3.1713_56.peg

91. Galantamine Glucuronide beta-glucuronidase (GLTMN_GLC_GLCAASE)
   Galantamine Glucuronide + Water → D-glucuronate + Galantamine  (cytosol)
   Genes: 1116013.3.1713_56.peg

92. Gemfibrozil 1-O-Beta-Glucuronide beta-glucuronidase (GMFL_GLC_GLCAASE)
   Gemfibrozil 1-O-Beta-Glucuronide + Water → D-glucuronate + Gemfibrozil + proton  (cytosol)
   Genes: 1116013.3.1713_56.peg

93. M3 Glucuronide beta-glucuronidase (GMFL_MIII_GLC_GLCAASE)
   M3 Glucuronide + Water → D-glucuronate + Gemfibrozil M3 (Benzoic Acid Metabolite) + proton  (cytosol)
   Genes: 1116013.3.1713_56.peg

94. M2 Glucuronide beta-glucuronidase (GMFL_MII_GLC_GLCAASE)
   M2 Glucuronide + Water → D-glucuronate + Gemfibrozil M2 (Benzyl Alcohol Metabolite) + proton  (cytosol)
   Genes: 1116013.3.1713_56.peg